Cardiolipin Biosynthesis CL(a-13:0/i-24:0/i-17:0/i-19:0)[rac] (SMP0536817)

Organism: Mus musculus
Category: Metabolite Pathway / Metabolic

Reactions among these elements:
1. Dihydroxyacetone phosphate + NADH => Glycerol 3-phosphate + NAD; enzyme: Glycerol-3-phosphate dehydrogenase [NAD(+)], cytoplasmic (Gpd1)
2. Anteisotridecanoyl-CoA + Glycerol 3-phosphate => Coenzyme A + LysoPA(a-13:0/0:0); enzyme: Glycerol-3-phosphate acyltransferase
3. LysoPA(a-13:0/0:0) + Isotetracosanoyl-CoA => PA(a-13:0/i-24:0) + Coenzyme A; enzyme: 1-Acyl-sn-glycerol-3-phosphate acyltransferase epsilon
4. Cytidine triphosphate + PA(a-13:0/i-24:0) => Pyrophosphate + CDP-DG(a-13:0/i-24:0); enzyme: Phosphatidate cytidylyltransferase 2
5. CDP-DG(a-13:0/i-24:0) + Glycerol 3-phosphate => PGP(a-13:0/i-24:0) + Cytidine monophosphate; enzyme: CDP-diacylglycerol--glycerol-3-phosphate 3-phosphatidyltransferase, mitochondrial

Proteins:
Glycerol-3-phosphate dehydrogenase [NAD(+)], cytoplasmic (Gpd1, P13707); Glycerol-3-phosphate dehydrogenase [NAD(+)], cytoplasmic (Gpd1, Q5DTS5); 1-Acyl-sn-glycerol-3-phosphate acyltransferase epsilon (Agpat5, Q9D1E8); 1-acyl-sn-glycerol-3-phosphate acyltransferase epsilon (Agpat5, Q8CGN6); Phosphatidate cytidylyltransferase 2 (Cds2, Q99L43); Phosphatidate cytidylyltransferase 2 (Cds2, Q6NSU1); CDP-diacylglycerol--glycerol-3-phosphate 3-phosphatidyltransferase, mitochondrial (Pgs1, Q8BHF7); CDP-diacylglycerol--glycerol-3-phosphate 3-phosphatidyltransferase, mitochondrial (Pgs1, Q8R4R7); Phosphatidylglycerophosphatase and protein-tyrosine phosphatase 1 (Ptpmt1, Q66GT5); Phosphatidylglycerophosphatase and protein-tyrosine phosphatase 1 (Ptpmt1, Q9D622); Glycerol-3-phosphate acyltransferase; Cardiolipin synthase

Genes in the diagram:
Gpam, Crls1

Metabolites:
Anteisotridecanoyl-CoA; CDP-DG(a-13:0/i-24:0); CDP-DG(i-17:0/i-19:0); Coenzyme A; Cytidine monophosphate; Cytidine triphosphate; Dihydroxyacetone phosphate; Glycerol 3-phosphate; Hydrogen Ion; Isotetracosanoyl-CoA; LysoPA(a-13:0/0:0); NAD; NADH; PA(a-13:0/i-24:0); PG(16:0/16:0); PGP(a-13:0/i-24:0); Phosphate; Pyrophosphate; Water

Description:
Cardiolipin (CL) is an important component of the inner mitochondrial membrane where it constitutes about 20% of the total lipid composition. It is essential for the optimal function of numerous enzymes that are involved in mitochondrial energy metabolism (Wikipedia). Cardiolipin biosynthesis occurs mainly in the mitochondria, but there also exists an alternative synthesis route for CDP-diacylglycerol that takes place in the endoplasmic reticulum. This second route may supplement this pathway. All membrane-localized enzymes are coloured dark green in the image. First, dihydroxyacetone phosphate (or glycerone phosphate) from glycolysis is used by the cytosolic enzyme glycerol-3-phosphate dehydrogenase [NAD(+)] to synthesize sn-glycerol 3-phosphate. Second, the mitochondrial outer membrane enzyme glycerol-3-phosphate acyltransferase esterifies an acyl-group to the sn-1 position of sn-glycerol 3-phosphate to form 1-acyl-sn-glycerol 3-phosphate (lysophosphatidic acid or LPA). Third, the enzyme 1-acyl-sn-glycerol-3-phosphate acyltransferase converts LPA into phosphatidic acid (PA or 1,2-diacyl-sn-glycerol 3-phosphate) by esterifying an acyl-group to the sn-2 position of the glycerol backbone. PA is then transferred to the inner mitochondrial membrane to continue cardiolipin synthesis. Fourth, magnesium-dependent phosphatidate cytidylyltransferase catalyzes the conversion of PA into CDP-diacylglycerol. Fifth, CDP-diacylglycerol--glycerol-3-phosphate 3-phosphatidyltransferase synthesizes phosphatidylglycerophosphate (PGP). Sixth, phosphatidylglycerophosphatase and protein-tyrosine phosphatase dephosphorylates PGP to form phosphatidylglycerol (PG). Last, cardiolipin synthase catalyzes the synthesis of cardiolipin by transferring a phosphatidyl group from a second CDP-diacylglycerol to PG. It requires a divalent metal cation cofactor.

References:
PMID 3027100, PMID 3755721, PMID 3015943, PMID 1721057, PMID 16682971, PMID 16141072